A KEGG organism pathway
Organism: Paracoccus versutus (Prokaryotes > Bacteria > Alphaproteobacteria > Paracoccus) (part 1 of 3)
Projected from a reference pathway through KEGG orthologs, so not all of it need apply to this organism.

Reaction sequence 1:
1. Pyruvate <=> (S)-2-Acetolactate. (S)-2-Acetolactate + CO2 <=> 2 Pyruvate (R00226, EC 2.2.1.6). Catalysed by acetolactate synthase I/II/III large subunit: E3U25_00710, E3U25_11135, E3U25_22645, E3U25_23210; acetolactate synthase I/III small subunit: ilvN (E3U25_23205).
2. (S)-2-Acetolactate <=> 3-Hydroxy-3-methyl-2-oxobutanoic acid (R05071, EC 1.1.1.86). Catalysed by ketol-acid reductoisomerase: ilvC (E3U25_13535).
3. 3-Hydroxy-3-methyl-2-oxobutanoic acid <=> (R)-2,3-Dihydroxy-3-methylbutanoate. (R)-2,3-Dihydroxy-3-methylbutanoate + NADP+ <=> 3-Hydroxy-3-methyl-2-oxobutanoic acid + NADPH + H+ (R04440, EC 1.1.1.86). Catalysed by ketol-acid reductoisomerase: ilvC.
- Alternative to steps 2-3: (S)-2-Acetolactate => (R)-2,3-Dihydroxy-3-methylbutanoate. (R)-2,3-Dihydroxy-3-methylbutanoate + NADP+ <=> (S)-2-Acetolactate + NADPH + H+ (R04439, EC 1.1.1.86). Catalysed by ketol-acid reductoisomerase: ilvC.
4. (R)-2,3-Dihydroxy-3-methylbutanoate <=> 3-Methyl-2-oxobutanoic acid. (R)-2,3-Dihydroxy-3-methylbutanoate <=> 3-Methyl-2-oxobutanoic acid + H2O (R04441, EC 4.2.1.9). Catalysed by dihydroxy-acid dehydratase: ilvD (E3U25_09905), ilvD (E3U25_23820).
5. 3-Methyl-2-oxobutanoic acid <=> L-Valine. L-Valine + 2-Oxoglutarate <=> 3-Methyl-2-oxobutanoic acid + L-Glutamate (R01214, EC 2.6.1.42). Catalysed by branched-chain amino acid aminotransferase: E3U25_14360, E3U25_21080.
6. New starting compound: 2-Oxobutanoate <=> (S)-2-Aceto-2-hydroxybutanoate. Pyruvate + 2-Oxobutanoate <=> (S)-2-Aceto-2-hydroxybutanoate + CO2 (R08648, EC 2.2.1.6). Catalysed by acetolactate synthase I/II/III large subunit: E3U25_00710, E3U25_11135, E3U25_22645, E3U25_23210; acetolactate synthase I/III small subunit: ilvN.
7. (S)-2-Aceto-2-hydroxybutanoate <=> (R)-3-Hydroxy-3-methyl-2-oxopentanoate (R05069, EC 1.1.1.86). Catalysed by ketol-acid reductoisomerase: ilvC.
8. (R)-3-Hydroxy-3-methyl-2-oxopentanoate <=> (R)-2,3-Dihydroxy-3-methylpentanoate. (R)-2,3-Dihydroxy-3-methylpentanoate + NADP+ <=> (R)-3-Hydroxy-3-methyl-2-oxopentanoate + NADPH + H+ (R05068, EC 1.1.1.86). Catalysed by ketol-acid reductoisomerase: ilvC.
9. (R)-2,3-Dihydroxy-3-methylpentanoate <=> (S)-3-Methyl-2-oxopentanoic acid. (R)-2,3-Dihydroxy-3-methylpentanoate <=> (S)-3-Methyl-2-oxopentanoic acid + H2O (R05070, EC 4.2.1.9). Catalysed by dihydroxy-acid dehydratase: ilvD.
10. (S)-3-Methyl-2-oxopentanoic acid <=> L-Isoleucine. L-Isoleucine + 2-Oxoglutarate <=> (S)-3-Methyl-2-oxopentanoic acid + L-Glutamate (R02199, EC 2.6.1.42). Catalysed by branched-chain amino acid aminotransferase: E3U25_14360, E3U25_21080.

Reaction sequence 2:
1. Glycine <=> 5-Aminolevulinate. Succinyl-CoA + Glycine <=> 5-Aminolevulinate + CoA + CO2 (R00830, EC 2.3.1.37). Catalysed by 5-aminolevulinate synthase: hemA (E3U25_04850).
2. 5-Aminolevulinate <=> Porphobilinogen. 2 5-Aminolevulinate <=> Porphobilinogen + 2 H2O (R00036, EC 4.2.1.24). Catalysed by porphobilinogen synthase: hemB (E3U25_11970).
3. Porphobilinogen <=> Hydroxymethylbilane. 4 Porphobilinogen + H2O <=> Hydroxymethylbilane + 4 Ammonia (R00084, EC 2.5.1.61). Catalysed by hydroxymethylbilane synthase: hemC (E3U25_15430).
4. Hydroxymethylbilane <=> Uroporphyrinogen III. Hydroxymethylbilane <=> Uroporphyrinogen III + H2O (R03165, EC 4.2.1.75). Catalysed by uroporphyrinogen-III synthase: E3U25_11860.
5. Uroporphyrinogen III <=> Coproporphyrinogen III. Uroporphyrinogen III <=> Coproporphyrinogen III + 4 CO2 (R03197, EC 4.1.1.37). Catalysed by uroporphyrinogen decarboxylase: E3U25_15435.
6. Coproporphyrinogen III <=> Protoporphyrinogen IX. Coproporphyrinogen III + Oxygen <=> Protoporphyrinogen IX + 2 CO2 + 2 H2O (R03220, EC 1.3.3.3). Catalysed by coproporphyrinogen III oxidase: hemF (E3U25_13575).
7. Protoporphyrinogen IX <=> Protoporphyrin. Protoporphyrinogen IX + 3 Oxygen <=> Protoporphyrin + 3 Hydrogen peroxide (R03222, EC 1.3.3.4). Catalysed by protoporphyrinogen/coproporphyrinogen III oxidase: E3U25_02500.
8. Protoporphyrin <=> Heme. Protoporphyrin + Fe2+ <=> Heme + 2 H+ (R00310, EC 4.98.1.1). Catalysed by protoporphyrin/coproporphyrin ferrochelatase: E3U25_21170.

Reaction sequence 3:
1. Phosphoenolpyruvate + D-Erythrose 4-phosphate <=> 2-Dehydro-3-deoxy-D-arabino-heptonate 7-phosphate. Phosphoenolpyruvate + D-Erythrose 4-phosphate + H2O <=> 2-Dehydro-3-deoxy-D-arabino-heptonate 7-phosphate + Orthophosphate (R01826, EC 2.5.1.54). Catalysed by 3-deoxy-7-phosphoheptulonate synthase: E3U25_05225.
2. 2-Dehydro-3-deoxy-D-arabino-heptonate 7-phosphate <=> 3-Dehydroquinate. 2-Dehydro-3-deoxy-D-arabino-heptonate 7-phosphate <=> 3-Dehydroquinate + Orthophosphate (R03083, EC 4.2.3.4). Catalysed by 3-dehydroquinate synthase: E3U25_05825.
3. 3-Dehydroquinate <=> 3-Dehydroshikimate. 3-Dehydroquinate <=> 3-Dehydroshikimate + H2O (R03084, EC 4.2.1.10). Catalysed by 3-dehydroquinate dehydratase II: aroQ (E3U25_19785).
4. 3-Dehydroshikimate <=> Shikimate. Shikimate + NADP+ <=> 3-Dehydroshikimate + NADPH + H+ (R02413, EC 1.1.1.25). Catalysed by shikimate dehydrogenase: E3U25_20110.
5. Shikimate <=> Shikimate 3-phosphate. ATP + Shikimate <=> ADP + Shikimate 3-phosphate (R02412, EC 2.7.1.71). Catalysed by shikimate kinase: E3U25_05830.
6. Shikimate 3-phosphate <=> 5-O-(1-Carboxyvinyl)-3-phosphoshikimate. Phosphoenolpyruvate + Shikimate 3-phosphate <=> Orthophosphate + 5-O-(1-Carboxyvinyl)-3-phosphoshikimate (R03460, EC 2.5.1.19). Catalysed by 3-phosphoshikimate 1-carboxyvinyltransferase: aroA (E3U25_22910).
7. 5-O-(1-Carboxyvinyl)-3-phosphoshikimate <=> Chorismate. 5-O-(1-Carboxyvinyl)-3-phosphoshikimate <=> Chorismate + Orthophosphate (R01714, EC 4.2.3.5). Catalysed by chorismate synthase: aroC (E3U25_04010).

Reaction sequence 4:
1. Chorismate <=> Anthranilate. Chorismate + Ammonia <=> Anthranilate + Pyruvate + H2O (R00985, EC 4.1.3.27). Catalysed by anthranilate synthase component I: E3U25_23405; anthranilate synthase component II: E3U25_23385. Alternatively: Chorismate + L-Glutamine <=> Anthranilate + Pyruvate + L-Glutamate (R00986, EC 4.1.3.27). Catalysed by anthranilate synthase component I: E3U25_23405; anthranilate synthase component II: E3U25_23385.
2. Anthranilate <=> N-(5-Phospho-D-ribosyl)anthranilate. N-(5-Phospho-D-ribosyl)anthranilate + Diphosphate <=> Anthranilate + 5-Phospho-alpha-D-ribose 1-diphosphate (R01073, EC 2.4.2.18). Catalysed by anthranilate phosphoribosyltransferase: trpD (E3U25_23380).
3. N-(5-Phospho-D-ribosyl)anthranilate <=> 1-(2-Carboxyphenylamino)-1-deoxy-D-ribulose 5-phosphate (R03509, EC 5.3.1.24). Catalysed by phosphoribosylanthranilate isomerase: E3U25_08930.
4. 1-(2-Carboxyphenylamino)-1-deoxy-D-ribulose 5-phosphate <=> Indoleglycerol phosphate. 1-(2-Carboxyphenylamino)-1-deoxy-D-ribulose 5-phosphate <=> Indoleglycerol phosphate + CO2 + H2O (R03508, EC 4.1.1.48). Catalysed by indole-3-glycerol phosphate synthase: trpC (E3U25_23370).
5. Indoleglycerol phosphate <=> L-Tryptophan. L-Serine + Indoleglycerol phosphate <=> L-Tryptophan + D-Glyceraldehyde 3-phosphate + H2O (R02722, EC 4.2.1.20). Catalysed by tryptophan synthase alpha chain: E3U25_18975; tryptophan synthase beta chain: trpB (E3U25_08940).

Reaction sequence 5:
1. 3-Methyl-2-oxobutanoic acid + Acetyl-CoA <=> alpha-Isopropylmalate. alpha-Isopropylmalate + CoA <=> Acetyl-CoA + 3-Methyl-2-oxobutanoic acid + H2O (R01213, EC 2.3.3.13). Catalysed by 2-isopropylmalate synthase: E3U25_05320, E3U25_06370, leuA (E3U25_12645).
2. alpha-Isopropylmalate <=> (2R,3S)-3-Isopropylmalate. alpha-Isopropylmalate <=> 2-Isopropylmaleate + H2O (R03968, EC 4.2.1.33). Catalysed by 3-isopropylmalate/(R)-2-methylmalate dehydratase large subunit: leuC (E3U25_21505); 3-isopropylmalate/(R)-2-methylmalate dehydratase small subunit: leuD (E3U25_21495). Then: (2R,3S)-3-Isopropylmalate <=> 2-Isopropylmaleate + H2O (R04001, EC 4.2.1.33). Catalysed by 3-isopropylmalate/(R)-2-methylmalate dehydratase large subunit: leuC; 3-isopropylmalate/(R)-2-methylmalate dehydratase small subunit: leuD.
3. (2R,3S)-3-Isopropylmalate => 4-Methyl-2-oxopentanoate. (2R,3S)-3-Isopropylmalate + NAD+ <=> (2S)-2-Isopropyl-3-oxosuccinate + NADH + H+ (R04426, EC 1.1.1.85). Catalysed by 3-isopropylmalate dehydrogenase: leuB (E3U25_18320). Then: 4-Methyl-2-oxopentanoate + CO2 <=> (2S)-2-Isopropyl-3-oxosuccinate (R01652). Non-enzymatic.

Reaction sequence 6:
1. D-Glucose 1-phosphate <=> dTDP-glucose. dTTP + D-Glucose 1-phosphate <=> Diphosphate + dTDP-glucose (R02328, EC 2.7.7.24). Catalysed by glucose-1-phosphate thymidylyltransferase: E3U25_16075.
2. dTDP-glucose <=> dTDP-4-oxo-6-deoxy-D-glucose. dTDP-glucose <=> dTDP-4-oxo-6-deoxy-D-glucose + H2O (R06513, EC 4.2.1.46). Catalysed by dTDP-glucose 4,6-dehydratase: rfbB (E3U25_16085).
3. dTDP-4-oxo-6-deoxy-D-glucose <=> dTDP-4-dehydro-beta-L-rhamnose (R06514, EC 5.1.3.13). Catalysed by dTDP-4-dehydrorhamnose 3,5-epimerase: rfbC (E3U25_16090).
4. dTDP-4-dehydro-beta-L-rhamnose <=> dTDP-L-rhamnose. dTDP-L-rhamnose + NADP+ <=> dTDP-4-dehydro-beta-L-rhamnose + NADPH + H+ (R02777, EC 1.1.1.133). Catalysed by dTDP-4-dehydrorhamnose reductase: rfbD (E3U25_16080).

Reaction sequence 7:
1. L-Serine <=> O-Acetyl-L-serine. L-Serine + Acetyl-CoA <=> O-Acetyl-L-serine + CoA (R00586, EC 2.3.1.30). Catalysed by serine O-acetyltransferase: E3U25_05775, cysE (E3U25_10155).
2. O-Acetyl-L-serine + Hydrogen sulfide <=> L-Cysteine. O-Acetyl-L-serine + Hydrogen sulfide <=> L-Cysteine + Acetate (R00897, EC 2.5.1.47). Catalysed by cysteine synthase: E3U25_03420, E3U25_19335.

Reaction sequence 8 (genes listed for only part of it):
1. D-Ribulose 1,5-bisphosphate <=> 2-Phosphoglycolate + 3-Phospho-D-glycerate. D-Ribulose 1,5-bisphosphate + Oxygen <=> 3-Phospho-D-glycerate + 2-Phosphoglycolate (R03140, EC 4.1.1.39). Catalysed by ribulose-bisphosphate carboxylase large chain: E3U25_12310; ribulose-bisphosphate carboxylase small chain: E3U25_12305.
2. 2-Phosphoglycolate <=> Glycolate. 2-Phosphoglycolate + H2O <=> Glycolate + Orthophosphate (R01334, EC 3.1.3.18). Catalysed by phosphoglycolate phosphatase: gph (E3U25_05355), E3U25_16420, E3U25_22515.
3. Glycolate + Oxygen <=> Glyoxylate + Hydrogen peroxide (R00475, EC 1.1.3.15). Catalysed by glycolate dehydrogenase FAD-linked subunit: E3U25_08140; glycolate dehydrogenase FAD-binding subunit: E3U25_08135; glycolate dehydrogenase iron-sulfur subunit: glcF (E3U25_08130).
4. Hydrogen peroxide <=> Oxygen. 2 Hydrogen peroxide <=> Oxygen + 2 H2O (R00009, EC 1.11.1.6). Catalysed by catalase: E3U25_03120.
5. From the product of step 3: Glyoxylate + L-Glutamate <=> 2-Oxoglutarate + Glycine. Glycine + 2-Oxoglutarate <=> Glyoxylate + L-Glutamate (R00372, EC 2.6.1.44). Catalysed by alanine-glyoxylate transaminase / serine-glyoxylate transaminase / serine-pyruvate transaminase: E3U25_05160, E3U25_16735.
- Alternative to step 5: Glyoxylate => Glycine. L-Alanine + Glyoxylate <=> Pyruvate + Glycine (R00369, EC 2.6.1.44). Catalysed by alanine-glyoxylate transaminase / serine-glyoxylate transaminase / serine-pyruvate transaminase: E3U25_05160, E3U25_16735.
6. Glycine <=> L-Serine. 5,10-Methylenetetrahydrofolate + Glycine + H2O <=> Tetrahydrofolate + L-Serine (R00945, EC 2.1.2.1). Catalysed by glycine hydroxymethyltransferase: E3U25_09470.
7. L-Serine + Glyoxylate <=> Hydroxypyruvate + Glycine (R00588, EC 2.6.1.45). Catalysed by alanine-glyoxylate transaminase / serine-glyoxylate transaminase / serine-pyruvate transaminase: E3U25_05160, E3U25_16735.
8. Hydroxypyruvate <=> D-Glycerate. D-Glycerate + NAD+ <=> Hydroxypyruvate + NADH + H+ (R01388, EC 1.1.1.26, 1.1.1.81). Catalysed by glyoxylate reductase: E3U25_23745; glyoxylate/hydroxypyruvate reductase: E3U25_05285. Alternatively: D-Glycerate + NADP+ <=> Hydroxypyruvate + NADPH + H+ (R01392, EC 1.1.1.79, 1.1.1.81). Catalysed by glyoxylate/hydroxypyruvate reductase: E3U25_05285.
9. D-Glycerate <=> 3-Phospho-D-glycerate. Reaction R01514. No gene is listed for this step.
10. From the product of step 7: Glycine <=> Ammonia. Glycine + Tetrahydrofolate + NAD+ <=> 5,10-Methylenetetrahydrofolate + Ammonia + CO2 + NADH + H+ (R01221, EC 1.4.1.27). Catalysed by glycine cleavage system P protein (glycine dehydrogenase): E3U25_17695; dihydrolipoyl dehydrogenase: lpdA (E3U25_22125), lpdA (E3U25_22545); glycine cleavage system T protein (aminomethyltransferase): gcvT (E3U25_17705), E3U25_19595; glycine cleavage system H protein: gcvH (E3U25_17700).

Reaction sequence 9 (genes listed for only part of it):
1. 5-Phospho-alpha-D-ribose 1-diphosphate <=> 1-(5-Phospho-D-ribosyl)-ATP. 1-(5-Phospho-D-ribosyl)-ATP + Diphosphate <=> ATP + 5-Phospho-alpha-D-ribose 1-diphosphate (R01071, EC 2.4.2.17). Catalysed by ATP phosphoribosyltransferase: E3U25_04290.
2. 1-(5-Phospho-D-ribosyl)-ATP <=> Phosphoribosyl-AMP. 1-(5-Phospho-D-ribosyl)-ATP + H2O <=> Phosphoribosyl-AMP + Diphosphate (R04035, EC 3.6.1.31). Catalysed by phosphoribosyl-ATP pyrophosphohydrolase: E3U25_04445.
3. Phosphoribosyl-AMP <=> 5-(5-Phospho-D-ribosylaminoformimino)-1-(5-phosphoribosyl)-imidazole-4-carboxamide. Phosphoribosyl-AMP + H2O <=> 5-(5-Phospho-D-ribosylaminoformimino)-1-(5-phosphoribosyl)-imidazole-4-carboxamide (R04037, EC 3.5.4.19). Catalysed by phosphoribosyl-AMP cyclohydrolase: hisI (E3U25_06470).
4. 5-(5-Phospho-D-ribosylaminoformimino)-1-(5-phosphoribosyl)-imidazole-4-carboxamide <=> N-(5'-Phospho-D-1'-ribulosylformimino)-5-amino-1-(5''-phospho-D-ribosyl)-4-imidazolecarboxamide (R04640, EC 5.3.1.16). Catalysed by phosphoribosylformimino-5-aminoimidazole carboxamide ribotide isomerase: hisA (E3U25_04455).
5. N-(5'-Phospho-D-1'-ribulosylformimino)-5-amino-1-(5''-phospho-D-ribosyl)-4-imidazolecarboxamide <=> D-erythro-1-(Imidazol-4-yl)glycerol 3-phosphate. N-(5'-Phospho-D-1'-ribulosylformimino)-5-amino-1-(5''-phospho-D-ribosyl)-4-imidazolecarboxamide + L-Glutamine <=> D-erythro-1-(Imidazol-4-yl)glycerol 3-phosphate + 1-(5'-Phosphoribosyl)-5-amino-4-imidazolecarboxamide + L-Glutamate (R04558, EC 4.3.2.10). Catalysed by imidazole glycerol-phosphate synthase subunit HisF: hisF (E3U25_04450); imidazole glycerol-phosphate synthase subunit HisH: hisH (E3U25_04465).
6. D-erythro-1-(Imidazol-4-yl)glycerol 3-phosphate <=> 3-(Imidazol-4-yl)-2-oxopropyl phosphate. D-erythro-1-(Imidazol-4-yl)glycerol 3-phosphate <=> 3-(Imidazol-4-yl)-2-oxopropyl phosphate + H2O (R03457, EC 4.2.1.19). Catalysed by imidazoleglycerol-phosphate dehydratase: hisB (E3U25_04470).
7. 3-(Imidazol-4-yl)-2-oxopropyl phosphate <=> L-Histidinol phosphate. L-Histidinol phosphate + 2-Oxoglutarate <=> 3-(Imidazol-4-yl)-2-oxopropyl phosphate + L-Glutamate (R03243, EC 2.6.1.9). Catalysed by histidinol-phosphate aminotransferase: E3U25_14115, E3U25_22740, E3U25_24715.
8. L-Histidinol phosphate <=> L-Histidinol. Reaction R03013. No gene is listed for this step.
9. L-Histidinol <=> L-Histidinal. L-Histidinol + NAD+ <=> L-Histidinal + NADH + H+ (R03012, EC 1.1.1.23). Catalysed by histidinol dehydrogenase: hisD (E3U25_23650).
10. L-Histidinal <=> L-Histidine. L-Histidinal + H2O + NAD+ <=> L-Histidine + NADH + H+ (R01163, EC 1.1.1.23). Catalysed by histidinol dehydrogenase: hisD.

Reaction sequence 10 (genes listed for only part of it):
1. L-Glutamate <=> L-Glutamyl-tRNA(Glu). tRNA(Glu) + L-Glutamate + ATP <=> L-Glutamyl-tRNA(Glu) + Diphosphate + AMP (R05578, EC 6.1.1.17). Catalysed by glutamyl-tRNA synthetase: E3U25_09015, E3U25_23535.
2. L-Glutamyl-tRNA(Glu) <=> (S)-4-Amino-5-oxopentanoate. Reaction R04109. No gene is listed for this step.
3. (S)-4-Amino-5-oxopentanoate <=> 5-Aminolevulinate. Reaction R02272. No gene is listed for this step.
4. 5-Aminolevulinate <=> Porphobilinogen. Reaction R00036 (hemB), as in step 2 of reaction sequence 2.
5. Porphobilinogen <=> Hydroxymethylbilane. Reaction R00084 (hemC), as in step 3 of reaction sequence 2.
6. Hydroxymethylbilane <=> Uroporphyrinogen III. Reaction R03165 (E3U25_11860), as in step 4 of reaction sequence 2.
7. Uroporphyrinogen III <=> Coproporphyrinogen III. Reaction R03197 (E3U25_15435), as in step 5 of reaction sequence 2.
8. Coproporphyrinogen III <=> Protoporphyrinogen IX. Reaction R03220 (hemF), as in step 6 of reaction sequence 2. Alternatively: Coproporphyrinogen III + 2 S-Adenosyl-L-methionine <=> Protoporphyrinogen IX + 2 CO2 + 2 L-Methionine + 2 5'-Deoxyadenosine (R06895, EC 1.3.98.3). Catalysed by oxygen-independent coproporphyrinogen III oxidase: hemN (E3U25_04700).
9. Protoporphyrinogen IX => Protoporphyrin. Reaction R03222 (E3U25_02500), as in step 7 of reaction sequence 2. Alternatively: Protoporphyrinogen IX + 3 Acceptor <=> Protoporphyrin + 3 Reduced acceptor (R12605, EC 1.3.99.-). Catalysed by protoporphyrinogen IX oxidase: E3U25_20005.
10. Protoporphyrin <=> Heme. Reaction R00310 (E3U25_21170), as in step 8 of reaction sequence 2.

Reaction sequence 11 (genes listed for only part of it):
1. GTP <=> 2,5-Diamino-6-(5-phospho-D-ribosylamino)pyrimidin-4(3H)-one. GTP + 4 H2O <=> Formate + 2,5-Diamino-6-(5-phospho-D-ribosylamino)pyrimidin-4(3H)-one + 2 Orthophosphate (R00425, EC 3.5.4.25). Catalysed by GTP cyclohydrolase II: ribA (E3U25_18000); 3,4-dihydroxy 2-butanone 4-phosphate synthase / GTP cyclohydrolase II: ribB (E3U25_14615).
2. 2,5-Diamino-6-(5-phospho-D-ribosylamino)pyrimidin-4(3H)-one <=> 5-Amino-6-(5'-phosphoribosylamino)uracil. 2,5-Diamino-6-(5-phospho-D-ribosylamino)pyrimidin-4(3H)-one + H2O <=> 5-Amino-6-(5'-phosphoribosylamino)uracil + Ammonia (R03459, EC 3.5.4.26). Catalysed by diaminohydroxyphosphoribosylaminopyrimidine deaminase / 5-amino-6-(5-phosphoribosylamino)uracil reductase: ribD (E3U25_14645).
3. 5-Amino-6-(5'-phosphoribosylamino)uracil <=> 5-Amino-6-(5'-phospho-D-ribitylamino)uracil. 5-Amino-6-(5'-phospho-D-ribitylamino)uracil + NADP+ <=> 5-Amino-6-(5'-phosphoribosylamino)uracil + NADPH + H+ (R03458, EC 1.1.1.193). Catalysed by diaminohydroxyphosphoribosylaminopyrimidine deaminase / 5-amino-6-(5-phosphoribosylamino)uracil reductase: ribD.
4. 5-Amino-6-(5'-phospho-D-ribitylamino)uracil <=> 5-Amino-6-(1-D-ribitylamino)uracil. Reaction R07280. No gene is listed for this step.
5. New starting compound: D-Ribulose 5-phosphate <=> L-3,4-Dihydroxybutan-2-one 4-phosphate. D-Ribulose 5-phosphate <=> L-3,4-Dihydroxybutan-2-one 4-phosphate + Formate (R07281, EC 4.1.99.12). Catalysed by 3,4-dihydroxy 2-butanone 4-phosphate synthase / GTP cyclohydrolase II: ribB.
6. 5-Amino-6-(1-D-ribitylamino)uracil + L-3,4-Dihydroxybutan-2-one 4-phosphate <=> 6,7-Dimethyl-8-(D-ribityl)lumazine. 5-Amino-6-(1-D-ribitylamino)uracil + L-3,4-Dihydroxybutan-2-one 4-phosphate <=> 6,7-Dimethyl-8-(D-ribityl)lumazine + 2 H2O + Orthophosphate (R04457, EC 2.5.1.78). Catalysed by 6,7-dimethyl-8-ribityllumazine synthase: E3U25_14610.
7. 6,7-Dimethyl-8-(D-ribityl)lumazine <=> Riboflavin. 2 6,7-Dimethyl-8-(D-ribityl)lumazine <=> Riboflavin + 5-Amino-6-(1-D-ribitylamino)uracil (R00066, EC 2.5.1.9). Catalysed by riboflavin synthase: E3U25_14625.
8. Riboflavin <=> FMN. ATP + Riboflavin <=> ADP + FMN (R00549, EC 2.7.1.26). Catalysed by riboflavin kinase / FMN adenylyltransferase: E3U25_13470.
9. FMN <=> FAD. ATP + FMN <=> Diphosphate + FAD (R00161, EC 2.7.7.2). Catalysed by riboflavin kinase / FMN adenylyltransferase: E3U25_13470.

Reaction sequence 12 (genes listed for only part of it):
1. D-Glyceraldehyde 3-phosphate + Pyruvate <=> 1-Deoxy-D-xylulose 5-phosphate. Pyruvate + D-Glyceraldehyde 3-phosphate <=> 1-Deoxy-D-xylulose 5-phosphate + CO2 (R05636, EC 2.2.1.7). Catalysed by 1-deoxy-D-xylulose-5-phosphate synthase: E3U25_18525.
2. 1-Deoxy-D-xylulose 5-phosphate <=> 2-C-Methyl-D-erythritol 4-phosphate. 2-C-Methyl-D-erythritol 4-phosphate + NADP+ <=> 1-Deoxy-D-xylulose 5-phosphate + NADPH + H+ (R05688, EC 1.1.1.267). Catalysed by 1-deoxy-D-xylulose-5-phosphate reductoisomerase: E3U25_07160.
3. 2-C-Methyl-D-erythritol 4-phosphate <=> 4-(Cytidine 5'-diphospho)-2-C-methyl-D-erythritol. 2-C-Methyl-D-erythritol 4-phosphate + CTP <=> 4-(Cytidine 5'-diphospho)-2-C-methyl-D-erythritol + Diphosphate (R05633, EC 2.7.7.60). Catalysed by 2-C-methyl-D-erythritol 4-phosphate cytidylyltransferase / 2-C-methyl-D-erythritol 2,4-cyclodiphosphate synthase: E3U25_13495.
4. 4-(Cytidine 5'-diphospho)-2-C-methyl-D-erythritol <=> 2-Phospho-4-(cytidine 5'-diphospho)-2-C-methyl-D-erythritol. 4-(Cytidine 5'-diphospho)-2-C-methyl-D-erythritol + ATP <=> 2-Phospho-4-(cytidine 5'-diphospho)-2-C-methyl-D-erythritol + ADP (R05634, EC 2.7.1.148). Catalysed by 4-diphosphocytidyl-2-C-methyl-D-erythritol kinase: E3U25_18405.
5. 2-Phospho-4-(cytidine 5'-diphospho)-2-C-methyl-D-erythritol <=> 2-C-Methyl-D-erythritol 2,4-cyclodiphosphate. 2-Phospho-4-(cytidine 5'-diphospho)-2-C-methyl-D-erythritol <=> 2-C-Methyl-D-erythritol 2,4-cyclodiphosphate + CMP (R05637, EC 4.6.1.12). Catalysed by 2-C-methyl-D-erythritol 4-phosphate cytidylyltransferase / 2-C-methyl-D-erythritol 2,4-cyclodiphosphate synthase: E3U25_13495.
6. 2-C-Methyl-D-erythritol 2,4-cyclodiphosphate <=> 1-Hydroxy-2-methyl-2-butenyl 4-diphosphate. 2-C-Methyl-D-erythritol 2,4-cyclodiphosphate + 2 Reduced ferredoxin <=> 1-Hydroxy-2-methyl-2-butenyl 4-diphosphate + H2O + 2 Oxidized ferredoxin (R08689, EC 1.17.7.1). Catalysed by (E)-4-hydroxy-3-methylbut-2-enyl-diphosphate synthase: ispG (E3U25_04860). Alternatively: 1-Hydroxy-2-methyl-2-butenyl 4-diphosphate + H2O + Oxidized flavodoxin <=> 2-C-Methyl-D-erythritol 2,4-cyclodiphosphate + Reduced flavodoxin (R10859, EC 1.17.7.3). Catalysed by (E)-4-hydroxy-3-methylbut-2-enyl-diphosphate synthase: ispG.
7. 1-Hydroxy-2-methyl-2-butenyl 4-diphosphate <=> Isopentenyl diphosphate. 1-Hydroxy-2-methyl-2-butenyl 4-diphosphate + 2 Reduced ferredoxin + 2 H+ <=> Isopentenyl diphosphate + 2 Oxidized ferredoxin + H2O (R05884, EC 1.17.7.4). Catalysed by 4-hydroxy-3-methylbut-2-en-1-yl diphosphate reductase: ispH (E3U25_15475).
8. Isopentenyl diphosphate <=> Dimethylallyl diphosphate. Reaction R01123. No gene is listed for this step.

Reaction sequence 13 (genes listed for only part of it):
1. L-Aspartate <=> 4-Phospho-L-aspartate. ATP + L-Aspartate <=> ADP + 4-Phospho-L-aspartate (R00480, EC 2.7.2.4). Catalysed by aspartate kinase: E3U25_23455.
2. 4-Phospho-L-aspartate <=> L-Aspartate 4-semialdehyde. L-Aspartate 4-semialdehyde + Orthophosphate + NADP+ <=> 4-Phospho-L-aspartate + NADPH + H+ (R02291, EC 1.2.1.11). Catalysed by aspartate-semialdehyde dehydrogenase: E3U25_20300.
3. L-Aspartate 4-semialdehyde <=> (2S,4S)-4-Hydroxy-2,3,4,5-tetrahydrodipicolinate. L-Aspartate 4-semialdehyde + Pyruvate <=> (2S,4S)-4-Hydroxy-2,3,4,5-tetrahydrodipicolinate + H2O (R10147, EC 4.3.3.7). Catalysed by 4-hydroxy-tetrahydrodipicolinate synthase: E3U25_02790, E3U25_16855.
4. (2S,4S)-4-Hydroxy-2,3,4,5-tetrahydrodipicolinate <=> 2,3,4,5-Tetrahydrodipicolinate. 2,3,4,5-Tetrahydrodipicolinate + NAD+ + H2O <=> (2S,4S)-4-Hydroxy-2,3,4,5-tetrahydrodipicolinate + NADH + H+ (R04198, EC 1.17.1.8). Catalysed by 4-hydroxy-tetrahydrodipicolinate reductase: E3U25_20180. Alternatively: 2,3,4,5-Tetrahydrodipicolinate + NADP+ + H2O <=> (2S,4S)-4-Hydroxy-2,3,4,5-tetrahydrodipicolinate + NADPH + H+ (R04199, EC 1.17.1.8). Catalysed by 4-hydroxy-tetrahydrodipicolinate reductase: E3U25_20180.
5. 2,3,4,5-Tetrahydrodipicolinate <=> LL-2,6-Diaminoheptanedioate. Reaction R07613. No gene is listed for this step.
6. LL-2,6-Diaminoheptanedioate <=> meso-2,6-Diaminoheptanedioate (R02735, EC 5.1.1.7). Catalysed by diaminopimelate epimerase: E3U25_18550.
7. meso-2,6-Diaminoheptanedioate <=> L-Lysine. meso-2,6-Diaminoheptanedioate <=> L-Lysine + CO2 (R00451, EC 4.1.1.20). Catalysed by diaminopimelate decarboxylase: E3U25_05790, lysA (E3U25_11745).

Reaction sequence 14 (genes listed for only part of it):
1. Chorismate <=> 4-Hydroxybenzoate. Reaction R01302. No gene is listed for this step.
2. 4-Hydroxybenzoate + all-trans-Polyprenyl diphosphate <=> 4-Hydroxy-3-polyprenylbenzoate. all-trans-Polyprenyl diphosphate + 4-Hydroxybenzoate <=> 4-Hydroxy-3-polyprenylbenzoate + Diphosphate (R05000, EC 2.5.1.39). Catalysed by 4-hydroxybenzoate polyprenyltransferase: E3U25_22605.

This pathway is Biosynthesis of secondary metabolites - Paracoccus versutus.
KEGG pathway pver01110
Class: Pathway map
